Glycerolipid metabolism in Homo sapiens
Subsystem of MALME_3M (SysBioChalmers/EnzymeConstrained_humanModels), a genome-scale metabolic model of Homo sapiens. It holds 74 reactions and 39 genes.

reaction | equation | compartment | EC | gene rule | PMID
HMR_0453 | glyceraldehyde + H+ + NADPH ⇌ glycerol + NADP+ | cytosol | 1.1.1.1, 1.1.1.2, 1.1.1.21, 1.1.1.72 | AKR1B1 or AKR1A1 or ADH5 | 11716357, 6753936, 6815419, 8916913, 9693960
HMR_0456 | glyceraldehyde + H2O + NAD+ → glycerate + 2 H+ + NADH | cytosol | 1.2.1.3 | ALDH3A2 or ALDH2 or ALDH1B1 or ALDH9A1 or ALDH7A1 | 12705826, 170276, 6189823, 6285247, 8155713
HMR_0458 | glycerol + NADP+ → glyceraldehyde + H+ + NADPH | mitochondria | 1.1.1.1, 1.1.1.2, 1.1.1.21, 1.1.1.72 | AKR1B1 or AKR1A1 or ADH5 | 11716357, 6753936, 6815419, 8916913, 9693960
HMR_0459 | glyceraldehyde + H2O + NAD+ → glycerate + 2 H+ + NADH | mitochondria | 1.2.1.3 | ALDH3A2 or ALDH2 or ALDH1B1 or ALDH9A1 or ALDH7A1 | 12705826, 170276, 6189823, 6285247, 8155713
HMR_0486 | lauroyl-CoA + sn-glycerol-3-phosphate → 1-acylglycerol-3P-laur + CoA | cytosol | 2.3.1.15 | GPAM or GPAT3 or GPAT4 | 12573444, 17170135, 17389595
HMR_0487 | sn-glycerol-3-phosphate + tridecanoyl-CoA → 1-acylglycerol-3P-tridec + CoA | cytosol | 2.3.1.15 | GPAM or GPAT3 or GPAT4 | 12573444, 17170135, 17389595
HMR_0488 | myristoyl-CoA + sn-glycerol-3-phosphate → 1-acylglycerol-3P-myrist + CoA | cytosol | 2.3.1.15 | GPAM or GPAT3 or GPAT4 | 12573444, 17170135, 17389595
HMR_0489 | (9E)-tetradecenoyl-CoA + sn-glycerol-3-phosphate → 1-acylglycerol-3P-9-tetrade + CoA | cytosol | 2.3.1.15 | GPAM or GPAT3 or GPAT4 | 12573444, 17170135, 17389595
HMR_0490 | (7Z)-tetradecenoyl-CoA + sn-glycerol-3-phosphate → 1-acylglycerol-3P-7-tetrade + CoA | cytosol | 2.3.1.15 | GPAM or GPAT3 or GPAT4 | 12573444, 17170135, 17389595
HMR_0491 | 5-tetradecenoyl-CoA + sn-glycerol-3-phosphate → 1-acylglycerol-3P-5-tetrade + CoA | cytosol | 2.3.1.15 | GPAM or GPAT3 or GPAT4 | 12573444, 17170135, 17389595
HMR_0492 | pentadecanoyl-CoA + sn-glycerol-3-phosphate → 1-acylglycerol-3P-pentade + CoA | cytosol | 2.3.1.15 | GPAM or GPAT3 or GPAT4 | 12573444, 17170135, 17389595
HMR_0493 | palmitoyl-CoA + sn-glycerol-3-phosphate → 1-acylglycerol-3P-palm + CoA | cytosol | 2.3.1.15 | GPAM or GPAT3 or GPAT4 | 12573444, 17170135, 17389595
HMR_0494 | palmitoleoyl-CoA + sn-glycerol-3-phosphate → 1-acylglycerol-3P-palmn + CoA | cytosol | 2.3.1.15 | GPAM or GPAT3 or GPAT4 | 12573444, 17170135, 17389595
HMR_0495 | 7-hexadecenoyl-CoA + sn-glycerol-3-phosphate → 1-acylglycerol-3P-7-hexade + CoA | cytosol | 2.3.1.15 | GPAM or GPAT3 or GPAT4 | 12573444, 17170135, 17389595
HMR_0496 | heptadecanoyl-CoA + sn-glycerol-3-phosphate → 1-acylglycerol-3P-heptade + CoA | cytosol | 2.3.1.15 | GPAM or GPAT3 or GPAT4 | 12573444, 17170135, 17389595
HMR_0497 | (10Z)-heptadecenoyl-CoA + sn-glycerol-3-phosphate → 1-acylglycerol-3P-10-heptade + CoA | cytosol | 2.3.1.15 | GPAM or GPAT3 or GPAT4 | 12573444, 17170135, 17389595
HMR_0498 | 9-heptadecenoyl-CoA + sn-glycerol-3-phosphate → 1-acylglycerol-3P-9-heptade + CoA | cytosol | 2.3.1.15 | GPAM or GPAT3 or GPAT4 | 12573444, 17170135, 17389595
HMR_0499 | sn-glycerol-3-phosphate + stearoyl-CoA → 1-acylglycerol-3P-stea + CoA | cytosol | 2.3.1.15 | GPAM or GPAT3 or GPAT4 | 12573444, 17170135, 17389595
HMR_0500 | (13Z)-octadecenoyl-CoA + sn-glycerol-3-phosphate → 1-acylglycerol-3P-13-octade + CoA | cytosol | 2.3.1.15 | GPAM or GPAT3 or GPAT4 | 12573444, 17170135, 17389595
HMR_0501 | cis-vaccenoyl-CoA + sn-glycerol-3-phosphate → 1-acylglycerol-3P-cis-vac + CoA | cytosol | 2.3.1.15 | GPAM or GPAT3 or GPAT4 | 12573444, 17170135, 17389595
HMR_0502 | oleoyl-CoA + sn-glycerol-3-phosphate → 1-acylglycerol-3P-ol + CoA | cytosol | 2.3.1.15 | GPAM or GPAT3 or GPAT4 | 12573444, 17170135, 17389595
HMR_0503 | (9E)-octadecenoyl-CoA + sn-glycerol-3-phosphate → 1-acylglycerol-3P-9-octade + CoA | cytosol | 2.3.1.15 | GPAM or GPAT3 or GPAT4 | 12573444, 17170135, 17389595
HMR_0504 | (7Z)-octadecenoyl-CoA + sn-glycerol-3-phosphate → 1-acylglycerol-3P-7-octade + CoA | cytosol | 2.3.1.15 | GPAM or GPAT3 or GPAT4 | 12573444, 17170135, 17389595
HMR_0505 | (6Z,9Z)-octadecadienoyl-CoA + sn-glycerol-3-phosphate → 1-acylglycerol-3P-6,9-octa + CoA | cytosol | 2.3.1.15 | GPAM or GPAT3 or GPAT4 | 12573444, 17170135, 17389595
HMR_0506 | nonadecanoyl-CoA + sn-glycerol-3-phosphate → 1-acylglycerol-3P-nanode + CoA | cytosol | 2.3.1.15 | GPAM or GPAT3 or GPAT4 | -
HMR_0507 | eicosanoyl-CoA + sn-glycerol-3-phosphate → 1-acylglycerol-3P-eico + CoA | cytosol | 2.3.1.15 | GPAM or GPAT3 or GPAT4 | 12573444, 17170135, 17389595
HMR_0508 | (13Z)-eicosenoyl-CoA + sn-glycerol-3-phosphate → 1-acylglycerol-3P-13-eicose + CoA | cytosol | 2.3.1.15 | GPAM or GPAT3 or GPAT4 | 12573444, 17170135, 17389595
HMR_0509 | (11Z)-eicosenoyl-CoA + sn-glycerol-3-phosphate → 1-acylglycerol-3P-11-eico + CoA | cytosol | 2.3.1.15 | GPAM or GPAT3 or GPAT4 | 12573444, 17170135, 17389595
HMR_0510 | 9-eicosenoyl-CoA + sn-glycerol-3-phosphate → 1-acylglycerol-3P-9-eicose + CoA | cytosol | 2.3.1.15 | GPAM or GPAT3 or GPAT4 | 12573444, 17170135, 17389595
HMR_0511 | (8Z,11Z)-eicosadienoyl-CoA + sn-glycerol-3-phosphate → 1-acylglycerol-3P-8,11-eico + CoA | cytosol | 2.3.1.15 | GPAM or GPAT3 or GPAT4 | 12573444, 17170135, 17389595
HMR_0512 | (5Z,8Z,11Z)-eicosatrienoyl-CoA + sn-glycerol-3-phosphate → 1-acylglycerol-3P-5,8,11-eico + CoA | cytosol | 2.3.1.15 | GPAM or GPAT3 or GPAT4 | 12573444, 17170135, 17389595
HMR_0513 | heneicosanoyl-CoA + sn-glycerol-3-phosphate → 1-acylglycerol-3P-heneico + CoA | cytosol | 2.3.1.15 | GPAM or GPAT3 or GPAT4 | -
HMR_0514 | docosanoyl-CoA + sn-glycerol-3-phosphate → 1-acylglycerol-3P-docosa + CoA | cytosol | 2.3.1.15 | GPAM or GPAT3 or GPAT4 | 12573444, 17170135, 17389595
HMR_0515 | (13Z)-docosenoyl-CoA + sn-glycerol-3-phosphate → 1-acylglycerol-3P-13-docose + CoA | cytosol | 2.3.1.15 | GPAM or GPAT3 or GPAT4 | 12573444, 17170135, 17389595
HMR_0516 | (11Z)-docosenoyl-CoA + sn-glycerol-3-phosphate → 1-acylglycerol-3P-11-docose + CoA | cytosol | 2.3.1.15 | GPAM or GPAT3 or GPAT4 | 12573444, 17170135, 17389595
HMR_0517 | sn-glycerol-3-phosphate + tricosanoyl-CoA → 1-acylglycerol-3P-trico + CoA | cytosol | 2.3.1.15 | GPAM or GPAT3 or GPAT4 | 12573444, 17170135, 17389595
HMR_0518 | sn-glycerol-3-phosphate + tetracosanoyl-CoA → 1-acylglycerol-3P-tetraco + CoA | cytosol | 2.3.1.15 | GPAM or GPAT3 or GPAT4 | 12573444, 17170135, 17389595
HMR_0519 | (15Z)-tetracosenoyl-CoA + sn-glycerol-3-phosphate → 1-acylglycerol-3P-15-tetra + CoA | cytosol | 2.3.1.15 | GPAM or GPAT3 or GPAT4 | 12573444, 17170135, 17389595
HMR_0520 | hexacosanoyl-CoA + sn-glycerol-3-phosphate → 1-acylglycerol-3P-hexacosa + CoA | cytosol | 2.3.1.15 | GPAM or GPAT3 or GPAT4 | 12573444, 17170135, 17389595
HMR_0521 | hexacosenoyl-CoA + sn-glycerol-3-phosphate → 1-acylglycerol-3P-hexecose + CoA | cytosol | 2.3.1.15 | GPAM or GPAT3 or GPAT4 | 12573444, 17170135, 17389595
HMR_0522 | linolenoyl-CoA + sn-glycerol-3-phosphate → 1-acylglycerol-3P-linolen + CoA | cytosol | 2.3.1.15 | GPAM or GPAT3 or GPAT4 | 12573444, 17170135, 17389595
HMR_0523 | (6Z,9Z,12Z,15Z)-octadecatetraenoyl-CoA + sn-glycerol-3-phosphate → 1-acylglycerol-3P-6,9,12,15-octa + CoA | cytosol | 2.3.1.15 | GPAM or GPAT3 or GPAT4 | 12573444, 17170135, 17389595
HMR_0524 | (8Z,11Z,14Z,17Z)-eicosatetraenoyl-CoA + sn-glycerol-3-phosphate → 1-acylglycerol-3P-8,11,14,17-eico + CoA | cytosol | 2.3.1.15 | GPAM or GPAT3 or GPAT4 | 12573444, 17170135, 17389595
HMR_0525 | (5Z,8Z,11Z,14Z,17Z)-eicosapentaenoyl-CoA + sn-glycerol-3-phosphate → 1-acylglycerol-3P-5,8,11,14,17-eico + CoA | cytosol | 2.3.1.15 | GPAM or GPAT3 or GPAT4 | 12573444, 17170135, 17389595
HMR_0526 | (7Z,10Z,13Z,16Z,19Z)-docosapentaenoyl-CoA + sn-glycerol-3-phosphate → 1-acylglycerol-3P-7,10,13,16,19-docosa + CoA | cytosol | 2.3.1.15 | GPAM or GPAT3 or GPAT4 | 12573444, 17170135, 17389595
HMR_0527 | (9Z,12Z,15Z,18Z,21Z)-tetracosapentaenoyl-CoA + sn-glycerol-3-phosphate → 1-acylglycerol-3P-9,12,15,18,21-tetra + CoA | cytosol | 2.3.1.15 | GPAM or GPAT3 or GPAT4 | 12573444, 17170135, 17389595
HMR_0528 | (6Z,9Z,12Z,15Z,18Z,21Z)-tetracosahexaenoyl-CoA + sn-glycerol-3-phosphate → 1-acylglycerol-3P-6,9,12,15,18,21-tetra + CoA | cytosol | 2.3.1.15 | GPAM or GPAT3 or GPAT4 | 12573444, 17170135, 17389595
HMR_0529 | (4Z,7Z,10Z,13Z,16Z,19Z)-docosahexaenoyl-CoA + sn-glycerol-3-phosphate → 1-acylglycerol-3P-4,7,10,13,16,19-doco + CoA | cytosol | 2.3.1.15 | GPAM or GPAT3 or GPAT4 | 12573444, 17170135, 17389595
HMR_0530 | (11Z,14Z,17Z)-eicosatrienoyl-CoA + sn-glycerol-3-phosphate → 1-acylglycerol-3P-11,14,17-eico + CoA | cytosol | 2.3.1.15 | GPAM or GPAT3 or GPAT4 | 12573444, 17170135, 17389595
HMR_0531 | 13,16,19-docosatrienoyl-CoA + sn-glycerol-3-phosphate → 1-acylglycerol-3P-13,16,19-doco + CoA | cytosol | 2.3.1.15 | GPAM or GPAT3 or GPAT4 | 12573444, 17170135, 17389595
HMR_0532 | 10,13,16,19-docosatetraenoyl-CoA + sn-glycerol-3-phosphate → 1-acylglycerol-3P-10,13,16,19-doco + CoA | cytosol | 2.3.1.15 | GPAM or GPAT3 or GPAT4 | 12573444, 17170135, 17389595
HMR_0533 | 12,15,18,21-tetracosatetraenoyl-CoA + sn-glycerol-3-phosphate → 1-acylglycerol-3P-12,15,18,21-tetra + CoA | cytosol | 2.3.1.15 | GPAM or GPAT3 or GPAT4 | 12573444, 17170135, 17389595
HMR_0534 | linoleoyl-CoA + sn-glycerol-3-phosphate → 1-acylglycerol-3P-lin + CoA | cytosol | 2.3.1.15 | GPAM or GPAT3 or GPAT4 | 12573444, 17170135, 17389595
HMR_0535 | gamma-linolenoyl-CoA + sn-glycerol-3-phosphate → 1-acylglycerol-3P-gamma-lin + CoA | cytosol | 2.3.1.15 | GPAM or GPAT3 or GPAT4 | 12573444, 17170135, 17389595
HMR_0536 | dihomo-gamma-linolenoyl-CoA + sn-glycerol-3-phosphate → 1-acylglycerol-3P-dihomo-gamma + CoA | cytosol | 2.3.1.15 | GPAM or GPAT3 or GPAT4 | 12573444, 17170135, 17389595
HMR_0537 | arachidonyl-CoA + sn-glycerol-3-phosphate → 1-acylglycerol-3P-arach + CoA | cytosol | 2.3.1.15 | GPAM or GPAT3 or GPAT4 | 12573444, 17170135, 17389595
HMR_0538 | (7Z,10Z,13Z,16Z)-docosatetraenoyl-CoA + sn-glycerol-3-phosphate → 1-acylglycerol-3P-7,10,13,16-docosa + CoA | cytosol | 2.3.1.15 | GPAM or GPAT3 or GPAT4 | 12573444, 17170135, 17389595
HMR_0539 | (9Z,12Z,15Z,18Z)-tetracosatetraenoyl-CoA + sn-glycerol-3-phosphate → 1-acylglycerol-3P-9,12,15,18-tetraco + CoA | cytosol | 2.3.1.15 | GPAM or GPAT3 or GPAT4 | 12573444, 17170135, 17389595
HMR_0540 | (6Z,9Z,12Z,15Z,18Z)-tetracosapentaenoyl-CoA + sn-glycerol-3-phosphate → 1-acylglycerol-3P-6,9,12,15,18-tetraco + CoA | cytosol | 2.3.1.15 | GPAM or GPAT3 or GPAT4 | 12573444, 17170135, 17389595
HMR_0541 | (4Z,7Z,10Z,13Z,16Z)-docosapentaenoyl-CoA + sn-glycerol-3-phosphate → 1-acylglycerol-3P-4,7,10,13,16-docosa + CoA | cytosol | 2.3.1.15 | GPAM or GPAT3 or GPAT4 | 12573444, 17170135, 17389595
HMR_0542 | (11Z,14Z)-eicosadienoyl-CoA + sn-glycerol-3-phosphate → 1-acylglycerol-3P-11,14-eicosa + CoA | cytosol | 2.3.1.15 | GPAM or GPAT3 or GPAT4 | 12573444, 17170135, 17389595
HMR_0543 | (13Z,16Z)-docosadienoyl-CoA + sn-glycerol-3-phosphate → 1-acylglycerol-3P-13,16-docosa + CoA | cytosol | 2.3.1.15 | GPAM or GPAT3 or GPAT4 | 12573444, 17170135, 17389595
HMR_0544 | 10,13,16-docosatrienoyl-CoA + sn-glycerol-3-phosphate → 1-acylglycerol-3P-10,13,16-docosa + CoA | cytosol | 2.3.1.15 | GPAM or GPAT3 or GPAT4 | 12573444, 17170135, 17389595
HMR_0673 | 1-acylglycerol-LD-TG1 pool + ATP → ADP + H+ + 1-acylglycerol-3P pool | cytosol | 2.7.1.94 | AGK | -
HMR_0588 | 1-acylglycerol-3P pool + acyl-CoA pool → CoA + phosphatidate-LD-TAG pool | cytosol | 2.3.1.51 | ABHD5 or MBOAT2 or AGPAT5 or AGPAT3 or AGPAT2 or MBOAT1 or LCLAT1 or AGPAT1 | 16620771
HMR_0596 | H2O + phosphatidate-LD-TAG pool → 1,2-diacylglycerol-LD-TAG pool + Pi | cytosol | 3.1.3.4 | PLPP1 or LPIN2 or PLPPR2 or LPIN3 or LPIN1 or PLPP2 or PLPP5 or PLPP3 or PLPP4 | 15258914, 8403799
HMR_0674 | 1-acylglycerol-LD-PC pool + ATP → ADP + H+ + 1-acylglycerol-3P pool | cytosol | 2.7.1.94 | AGK | -
HMR_0675 | 1-acylglycerol-LD-PE pool + ATP → ADP + H+ + 1-acylglycerol-3P pool | cytosol | 2.7.1.94 | AGK | -
HMR_0676 | 1-acylglycerol-LD-PS pool + ATP → ADP + H+ + 1-acylglycerol-3P pool | cytosol | 2.7.1.94 | AGK | -
HMR_0677 | 1-acylglycerol-LD-PI pool + ATP → ADP + H+ + 1-acylglycerol-3P pool | cytosol | 2.7.1.94 | AGK | -
HMR_0678: Acylglycerol Kinase | 1-acylglycerol-LD-SM pool + ATP → ADP + H+ + 1-acylglycerol-3P pool | cytosol | 2.7.1.94 | AGK | -
HMR_4296 | ethanolamine-phosphate + H2O → acetaldehyde + H+ + NH3 + Pi | cytosol | 4.2.3.2 | ETNPPL | 5498429
HMR_4390 | DHAP + H2O ⇌ glycerone + Pi | extracellular | 3.1.3.1 | ALPL | 1730777, 3042787
HMR_5254 | H2O + PC-LD pool → 2-lysolecithin pool + H+ + fatty acid pool | lysosome | 3.1.1.4 | PLA2G4C or PLA2G4A or PLA2G12A or PLB1 or JMJD7-PLA2G4B or PLAAT3 or PLA2G6 or PLA2G4B | 11275266, 14744027, 7356635

Genes: AKR1B1, AKR1A1, ADH5, ALDH3A2, ALDH2, ALDH1B1, ALDH9A1, ALDH7A1, GPAM, GPAT3, GPAT4, ABHD5, MBOAT2, AGPAT5, AGPAT3, AGPAT2, MBOAT1, LCLAT1, AGPAT1, PLPP1, LPIN2, PLPPR2, LPIN3, LPIN1, PLPP2, PLPP5, PLPP3, PLPP4, AGK, ETNPPL, ALPL, PLA2G4C, PLA2G4A, PLA2G12A, PLB1, JMJD7-PLA2G4B, PLAAT3, PLA2G6, PLA2G4B